Lysine biosynthesis in Francisella philomiragia subsp. philomiragia ATCC 25017
Subsystem of KBase model GCF_000019285.1, a genome-scale metabolic model of Francisella philomiragia subsp. philomiragia ATCC 25017. It holds 7 reactions and 5 genes.
The model file names no subsystems; reactions are grouped by the subsystem or pathway that their identifiers have in BiGG, VMH, KEGG or MetaCyc, so a group may be only a fragment of its pathway.

reaction | equation | compartment | EC | gene rule | PMID
N6-Acetyl-LL-2,6-diaminoheptanedioate amidohydrolase | H2O + N-acetyl-LL-2,6-diaminopimelate <=> Acetate + LL-2,6-Diaminopimelate | cytosol | 3.5.1.47 | FPHI_RS00365 | -
rxn03012 | L-2-Amino-6-oxopimelate => H2O + H+ + tetrahydrodipicolinate | cytosol | 3.5.99.- | - | -
UDP-N-acetylmuramoyl-L-alanyl-D-glutamate:(L)-meso-2,6-diaminoheptanedioate gamma-ligase (ADP-forming) | ATP + meso-2,6-Diaminopimelate + UDP-N-acetylmuramoyl-L-alanyl-D-glutamate => ADP + Phosphate + H+ + UDP-N-acetylmuramoyl-L-alanyl-D-gamma-glutamyl-meso-2-6-diaminopimelate | cytosol | 6.3.2.13 | FPHI_RS01590 | -
UDP-N-acetylmuramoyl-L-alanyl-D-glutamyl-meso-2,6-diaminoheptanedioate:D-alanyl-D-alanine ligase(ADP-forming) | ATP + Ala-Ala + UDP-N-acetylmuramoyl-L-alanyl-D-gamma-glutamyl-meso-2-6-diaminopimelate => ADP + Phosphate + H+ + UDP-N-acetylmuramoyl-L-alanyl-D-glutamyl-6-carboxy-L-lysyl-D-alanyl- D-alanine | cytosol | 6.3.2.10, 6.3.2.15 | - | -
meso-2,6-diaminoheptanedioate carboxy-lyase (L-lysine-forming) | H+ + meso-2,6-Diaminopimelate => CO2 + L-Lysine | cytosol | 4.1.1.20 | FPHI_RS05765 and FPHI_RS04530 | -
Succinyl-CoA:2,3,4,5-tetrahydropyridine-2,6-dicarboxylate N-succinyltransferase | CoA + N-Succinyl-L-2-amino-6-oxopimelate => H2O + Succinyl-CoA + tetrahydrodipicolinate | cytosol | 2.3.1.117 | FPHI_RS04525 | -
2,3,4,5-Tetrahydrodipicolinate:NADP+ oxidoreductase | NADPH + H+ + Dihydrodipicolinate => NADP + tetrahydrodipicolinate | cytosol | 1.3.1.26 | - | -